Glycerophospholipid Metabolism in Achromobacter
Subsystem of Ax_model_Jan_17_2025 (sDiegoMart/coralme), a genome-scale metabolic model of Achromobacter. It holds 156 reactions and 31 genes.

reaction | equation | compartment | EC | gene rule | PMID
GPDDA1: Glycerophosphodiester phosphodiesterase (Glycerophosphocholine) | Sn-Glycero-3-phosphocholine + H2O => H+ + Glycerol 3-phosphate + Choline | cytosol | 3.1.4.2, 3.1.4.46 | 222.273.peg.3264 | -
PGSA180: Phosphatidylglycerol synthase (n-C18:0) | Glycerol 3-phosphate + CDP-1,2-dioctadecanoylglycerol => H+ + CMP + Phosphatidylglycerophosphate (dioctadecanoyl, n-C18:0) | cytosol | 2.7.8.5 | 222.273.peg.4619 | -
PGPP180: Phosphatidylglycerol phosphate phosphatase (n-C18:0) | H2O + Phosphatidylglycerophosphate (dioctadecanoyl, n-C18:0) => Phosphate + Phosphatidylglycerol (dioctadecanoyl, n-C18:0) | cytosol | 3.1.3.27 | 222.273.peg.5293 | -
G3PAT141: Glycerol-3-phosphate acyltransferase (C14:1) | Glycerol 3-phosphate + Cis-tetradec-7-enoyl-[acyl-carrier protein] (n-C14:1) => 1-tetradec-7-enoyl-sn-glycerol 3-phosphate + Acyl carrier protein | cytosol | 2.3.1.15 | 222.273.peg.1399 | -
AGPAT141: 1-tetradec-7-enoyl-sn-glycerol 3-phosphate O-acyltransferase (n-C14:1) | Cis-tetradec-7-enoyl-[acyl-carrier protein] (n-C14:1) + 1-tetradec-7-enoyl-sn-glycerol 3-phosphate => 1,2-ditetradec-7-enoyl-sn-glycerol 3-phosphate + Acyl carrier protein | cytosol | 2.3.1.51 | 222.273.peg.641 or 222.273.peg.962 | -
DASYN141: CDP-diacylglycerol synthetase (n-C14:1) | H+ + 1,2-ditetradec-7-enoyl-sn-glycerol 3-phosphate + CTP => CDP-1,2-ditetradec-7-enoylglycerol + Diphosphate | cytosol | 2.7.7.41 | 222.273.peg.2651 | -
PGSA141: Phosphatidylglycerol synthase (n-C14:1) | Glycerol 3-phosphate + CDP-1,2-ditetradec-7-enoylglycerol => Phosphatidylglycerophosphate (ditetradec-7-enoyl, n-C14:1) + H+ + CMP | cytosol | - | 222.273.peg.5937 | -
PGPP141: Phosphatidylglycerol phosphate phosphatase (n-C14:1) | Phosphatidylglycerophosphate (ditetradec-7-enoyl, n-C14:1) + H2O => Phosphate + Phosphatidylglycerol (ditetradec-7-enoyl, n-C14:1) | cytosol | - | 222.273.peg.5293 | -
PSSA141: Phosphatidylserine syntase (n-C14:1) | L-Serine + CDP-1,2-ditetradec-7-enoylglycerol => H+ + CMP + Phosphatidylserine (ditetradec-7-enoyl, n-C14:1) | cytosol | - | 222.273.peg.1222 | -
PSD141: Phosphatidylserine decarboxylase (n-C14:1) | H+ + Phosphatidylserine (ditetradec-7-enoyl, n-C14:1) => Phosphatidylethanolamine (ditetradec-7-enoyl, n-C14:1) + CO2 | cytosol | - | 222.273.peg.3118 | -
G3PAT181: Glycerol-3-phosphate acyltransferase (C18:1) | Glycerol 3-phosphate + Cis-octadec-11-enoyl-[acyl-carrier protein] (n-C18:1) => 1-octadec-11-enoyl-sn-glycerol 3-phosphate + Acyl carrier protein | cytosol | 2.3.1.15 | 222.273.peg.1399 | -
AGPAT181: 1-octadec-7-enoyl-sn-glycerol 3-phosphate O-acyltransferase (n-C18:1) | 1-octadec-11-enoyl-sn-glycerol 3-phosphate + Cis-octadec-11-enoyl-[acyl-carrier protein] (n-C18:1) => 1,2-dioctadec-11-enoyl-sn-glycerol 3-phosphate + Acyl carrier protein | cytosol | 2.3.1.51 | 222.273.peg.641 or 222.273.peg.962 | -
DASYN181: CDP-diacylglycerol synthetase (n-C18:1) | H+ + 1,2-dioctadec-11-enoyl-sn-glycerol 3-phosphate + CTP => Diphosphate + CDP-1,2-dioctadec-11-enoylglycerol | cytosol | 2.7.7.41 | 222.273.peg.2651 | -
PGSA181: Phosphatidylglycerol synthase (n-C18:1) | Glycerol 3-phosphate + CDP-1,2-dioctadec-11-enoylglycerol => H+ + CMP + Phosphatidylglycerophosphate (dioctadec-11-enoyl, n-C18:1) | cytosol | 2.7.8.5 | 222.273.peg.4619 | -
PGPP181: Phosphatidylglycerol phosphate phosphatase (n-C18:1) | H2O + Phosphatidylglycerophosphate (dioctadec-11-enoyl, n-C18:1) => Phosphate + Phosphatidylglycerol (dioctadec-11-enoyl, n-C18:1) | cytosol | 3.1.3.27 | 222.273.peg.5293 | -
CFAS180G: Cyclopropane fatty acid synthase (Phosphatidylglycerol, n-C18:0) | 2 S-Adenosyl-L-methionine + Phosphatidylglycerol (dioctadec-11-enoyl, n-C18:1) => 2 H+ + 2 S-Adenosyl-L-homocysteine + Cyclopropane phosphatidylglycerol (dioctadec-11,12-cyclo-anoyl, n-C18:0 cyclo) | cytosol | 2.1.1.79 | 222.273.peg.3789 or 222.273.peg.4677 or 222.273.peg.5224 | -
PSSA181: Phosphatidylserine syntase (n-C18:1) | L-Serine + CDP-1,2-dioctadec-11-enoylglycerol => H+ + Phosphatidylserine (dioctadec-11-enoyl, n-C18:1) + CMP | cytosol | 2.7.8.8 | 222.273.peg.1222 | -
PSD181: Phosphatidylserine decarboxylase (n-C18:1) | H+ + Phosphatidylserine (dioctadec-11-enoyl, n-C18:1) => Phosphatidylethanolamine (dioctadec-11-enoyl, n-C18:1) + CO2 | cytosol | 4.1.1.65 | 222.273.peg.3118 | -
CFAS180E: Cyclopropane fatty acid synthase (Phosphatidylethanolamine, n-C18:0) | 2 S-Adenosyl-L-methionine + Phosphatidylethanolamine (dioctadec-11-enoyl, n-C18:1) => 2 H+ + 2 S-Adenosyl-L-homocysteine + Cyclopropane phosphatidylethanolamine (dioctadec-11,12-cyclo-anoyl, n-C18:0 cyclo) | cytosol | 2.1.1.79 | 222.273.peg.3789 or 222.273.peg.4677 or 222.273.peg.5224 | -
G3PAT140: Glycerol-3-phosphate acyltransferase (C14:0) | Glycerol 3-phosphate + Myristoyl-ACP (n-C14:0ACP) => 1-tetradecanoyl-sn-glycerol 3-phosphate + Acyl carrier protein | cytosol | 2.3.1.15 | 222.273.peg.1395 | -
AGPAT140: 1-tetradecanoyl-sn-glycerol 3-phosphate O-acyltransferase (n-C14:0) | 1-tetradecanoyl-sn-glycerol 3-phosphate + Myristoyl-ACP (n-C14:0ACP) => 1,2-ditetradecanoyl-sn-glycerol 3-phosphate + Acyl carrier protein | cytosol | 2.3.1.51 | 222.273.peg.641 or 222.273.peg.962 | -
DASYN140: CDP-diacylglycerol synthetase (n-C14:0) | H+ + CTP + 1,2-ditetradecanoyl-sn-glycerol 3-phosphate => CDP-1,2-ditetradecanoylglycerol + Diphosphate | cytosol | 2.7.7.41 | 222.273.peg.2651 | -
PGSA140: Phosphatidylglycerol synthase (n-C14:0) | Glycerol 3-phosphate + CDP-1,2-ditetradecanoylglycerol => H+ + Phosphatidylglycerophosphate (ditetradecanoyl, n-C14:0) + CMP | cytosol | - | 222.273.peg.4619 | -
PGPP140: Phosphatidylglycerol phosphate phosphatase (n-C14:0) | Phosphatidylglycerophosphate (ditetradecanoyl, n-C14:0) + H2O => Phosphate + Phosphatidylglycerol (ditetradecanoyl, n-C14:0) | cytosol | - | 222.273.peg.5293 | -
G3PAT160: Glycerol-3-phosphate acyltransferase (C16:0) | Glycerol 3-phosphate + Palmitoyl-ACP (n-C16:0ACP) => 1-hexadecanoyl-sn-glycerol 3-phosphate + Acyl carrier protein | cytosol | 2.3.1.15 | 222.273.peg.1399 | -
AGPAT160: 1-hexadecanoyl-sn-glycerol 3-phosphate O-acyltransferase (n-C16:0) | 1-hexadecanoyl-sn-glycerol 3-phosphate + Palmitoyl-ACP (n-C16:0ACP) => 1,2-dihexadecanoyl-sn-glycerol 3-phosphate + Acyl carrier protein | cytosol | 2.3.1.51 | 222.273.peg.641 or 222.273.peg.962 | -
DASYN160: CDP-diacylglycerol synthetase (n-C16:0) | 1,2-dihexadecanoyl-sn-glycerol 3-phosphate + H+ + CTP => Diphosphate + CDP-1,2-dihexadecanoylglycerol | cytosol | 2.7.7.41 | 222.273.peg.2651 | -
PGSA160: Phosphatidylglycerol synthase (n-C16:0) | Glycerol 3-phosphate + CDP-1,2-dihexadecanoylglycerol => H+ + Phosphatidylglycerophosphate (dihexadecanoyl, n-C16:0) + CMP | cytosol | 2.7.8.5 | 222.273.peg.4619 | -
PGPP160: Phosphatidylglycerol phosphate phosphatase (n-C16:0) | Phosphatidylglycerophosphate (dihexadecanoyl, n-C16:0) + H2O => Phosphate + Phosphatidylglycerol (dihexadecanoyl, n-C16:0) | cytosol | 3.1.3.27 | 222.273.peg.5293 | -
PSSA160: Phosphatidylserine syntase (n-C16:0) | L-Serine + CDP-1,2-dihexadecanoylglycerol => H+ + Phosphatidylserine (dihexadecanoyl, n-C16:0) + CMP | cytosol | 2.7.8.8 | 222.273.peg.1222 | -
PSD160: Phosphatidylserine decarboxylase (n-C16:0) | H+ + Phosphatidylserine (dihexadecanoyl, n-C16:0) => Phosphatidylethanolamine (dihexadecanoyl, n-C16:0) + CO2 | cytosol | 4.1.1.65 | 222.273.peg.3118 | -
G3PAT161: Glycerol-3-phosphate acyltransferase (C16:1) | Glycerol 3-phosphate + Cis-hexadec-9-enoyl-[acyl-carrier protein] (n-C16:1) => 1-hexadec-9-enoyl-sn-glycerol 3-phosphate + Acyl carrier protein | cytosol | 2.3.1.15 | 222.273.peg.1399 | -
AGPAT161: 1-hexadec-7-enoyl-sn-glycerol 3-phosphate O-acyltransferase (n-C16:1) | Cis-hexadec-9-enoyl-[acyl-carrier protein] (n-C16:1) + 1-hexadec-9-enoyl-sn-glycerol 3-phosphate => 1,2-dihexadec-9-enoyl-sn-glycerol 3-phosphate + Acyl carrier protein | cytosol | 2.3.1.51 | 222.273.peg.641 or 222.273.peg.962 | -
DASYN161: CDP-diacylglycerol synthetase (n-C16:1) | H+ + CTP + 1,2-dihexadec-9-enoyl-sn-glycerol 3-phosphate => CDP-1,2-dihexadec-9-enoylglycerol + Diphosphate | cytosol | 2.7.7.41 | 222.273.peg.2651 | -
PSSA161: Phosphatidylserine syntase (n-C16:1) | CDP-1,2-dihexadec-9-enoylglycerol + L-Serine => H+ + Phosphatidylserine (dihexadec-9-enoyl, n-C16:1) + CMP | cytosol | 2.7.8.8 | 222.273.peg.1222 | -
PSD161: Phosphatidylserine decarboxylase (n-C16:1) | H+ + Phosphatidylserine (dihexadec-9-enoyl, n-C16:1) => Phosphatidylethanolamine (dihexadec-9enoyl, n-C16:1) + CO2 | cytosol | 4.1.1.65 | 222.273.peg.3118 | -
CFAS160E: Cyclopropane fatty acid synthase (Phosphatidylethanolamine, n-C16:0) | 2 S-Adenosyl-L-methionine + Phosphatidylethanolamine (dihexadec-9enoyl, n-C16:1) => 2 H+ + Cyclopropane phosphatidylethanolamine (dihexadec-9,10-cyclo-anoyl, n-C16:0 cyclo) + 2 S-Adenosyl-L-homocysteine | cytosol | 2.1.1.79 | 222.273.peg.3789 or 222.273.peg.4677 or 222.273.peg.5224 | -
PGSA161: Phosphatidylglycerol synthase (n-C16:1) | CDP-1,2-dihexadec-9-enoylglycerol + Glycerol 3-phosphate => H+ + Phosphatidylglycerophosphate (dihexadec-9-enoyl, n-C16:1) + CMP | cytosol | 2.7.8.5 | 222.273.peg.4619 | -
PGPP161: Phosphatidylglycerol phosphate phosphatase (n-C16:1) | Phosphatidylglycerophosphate (dihexadec-9-enoyl, n-C16:1) + H2O => Phosphatidylglycerol (dihexadec-9-enoyl, n-C16:1) + Phosphate | cytosol | 3.1.3.27 | 222.273.peg.5293 | -
CFAS160G: Cyclopropane fatty acid synthase (Phosphatidylglycerol, n-C16:0) | Phosphatidylglycerol (dihexadec-9-enoyl, n-C16:1) + 2 S-Adenosyl-L-methionine => 2 H+ + 2 S-Adenosyl-L-homocysteine + Cyclopropane phosphatidylglycerol (dihexadec-9,10-cyclo-anoyl, n-C16:0 cyclo) | cytosol | 2.1.1.79 | 222.273.peg.3789 or 222.273.peg.4677 or 222.273.peg.5224 | -
G3PAT180: Glycerol-3-phosphate acyltransferase (C18:0) | Glycerol 3-phosphate + Octadecanoyl-ACP (n-C18:0ACP) => 1-octadecanoyl-sn-glycerol 3-phosphate + Acyl carrier protein | cytosol | 2.3.1.15 | 222.273.peg.3277 | -
AGPAT180: 1-octadecanoyl-sn-glycerol 3-phosphate O-acyltransferase (n-C18:0) | Octadecanoyl-ACP (n-C18:0ACP) + 1-octadecanoyl-sn-glycerol 3-phosphate => 1,2-dioctadecanoyl-sn-glycerol 3-phosphate + Acyl carrier protein | cytosol | 2.3.1.51 | 222.273.peg.641 or 222.273.peg.962 | -
DASYN180: CDP-diacylglycerol synthetase (n-C18:0) | H+ + CTP + 1,2-dioctadecanoyl-sn-glycerol 3-phosphate => CDP-1,2-dioctadecanoylglycerol + Diphosphate | cytosol | 2.7.7.41 | 222.273.peg.2651 | -
PSSA180: Phosphatidylserine syntase (n-C18:0) | L-Serine + CDP-1,2-dioctadecanoylglycerol => H+ + Phosphatidylserine (dioctadecanoyl, n-C18:0) + CMP | cytosol | 2.7.8.8 | 222.273.peg.1222 | -
PSD180: Phosphatidylserine decarboxylase (n-C18:0) | H+ + Phosphatidylserine (dioctadecanoyl, n-C18:0) => Phosphatidylethanolamine (dioctadecanoyl, n-C18:0) + CO2 | cytosol | 4.1.1.65 | 222.273.peg.3118 | -
G3PAT120: Glycerol-3-phosphate acyltransferase (C12:0) | Glycerol 3-phosphate + Dodecanoyl-ACP (n-C12:0ACP) => 1-dodecanoyl-sn-glycerol 3-phosphate + Acyl carrier protein | cytosol | 2.3.1.15 | 222.273.peg.1399 | -
AGPAT120: 1-tetradecanoyl-sn-glycerol 3-phosphate O-acyltransferase (n-C12:0) | Dodecanoyl-ACP (n-C12:0ACP) + 1-dodecanoyl-sn-glycerol 3-phosphate => 1,2-didodecanoyl-sn-glycerol 3-phosphate + Acyl carrier protein | cytosol | 2.3.1.51 | 222.273.peg.641 or 222.273.peg.962 | -
DASYN120: CDP-diacylglycerol synthetase (n-C12:0) | H+ + CTP + 1,2-didodecanoyl-sn-glycerol 3-phosphate => CDP-1,2-didodecanoylglycerol + Diphosphate | cytosol | 2.7.7.41 | 222.273.peg.2651 | -
PGSA120: Phosphatidylglycerol synthase (n-C12:0) | CDP-1,2-didodecanoylglycerol + Glycerol 3-phosphate => H+ + CMP + Phosphatidylglycerophosphate (didodecanoyl, n-C12:0) | cytosol | 2.7.8.5 | 222.273.peg.4619 | -
PGPP120: Phosphatidylglycerol phosphate phosphatase (n-C14:0) | H2O + Phosphatidylglycerophosphate (didodecanoyl, n-C12:0) => Phosphate + Phosphatidylglycerol (didodecanoyl, n-C12:0) | cytosol | 3.1.3.27 | 222.273.peg.5293 | -
PSSA120: Phosphatidylserine syntase (n-C12:0) | CDP-1,2-didodecanoylglycerol + L-Serine => H+ + Phosphatidylserine (didodecanoyl, n-C12:0) + CMP | cytosol | 2.7.8.8 | 222.273.peg.1222 | -
PSD120: Phosphatidylserine decarboxylase (n-C12:0) | H+ + Phosphatidylserine (didodecanoyl, n-C12:0) => Phosphatidylethanolamine (didodecanoyl, n-C12:0) + CO2 | cytosol | 4.1.1.65 | 222.273.peg.3118 | -
APG3PAT140: Acyl-phosphate:glycerol-3-phosphate acyltransferase (C14:0) | Glycerol 3-phosphate + Tetradecanoyl-phosphate (n-C14:0) => H+ + Phosphate + 1-tetradecanoyl-sn-glycerol 3-phosphate | cytosol | - | 222.273.peg.3277 | -
APG3PAT141: Acyl-phosphate:glycerol-3-phosphate acyltransferase (C14:1) | Glycerol 3-phosphate + Tetradecanoyl-phosphate (n-C14:1) => H+ + Phosphate + 1-tetradec-7-enoyl-sn-glycerol 3-phosphate | cytosol | - | 222.273.peg.3277 | -
APG3PAT181: Acyl-phosphate:glycerol-3-phosphate acyltransferase (C18:1) | Glycerol 3-phosphate + Octadecanoyl-phosphate (n-C18:1) => 1-octadec-11-enoyl-sn-glycerol 3-phosphate + H+ + Phosphate | cytosol | - | 222.273.peg.3277 | -
APG3PAT160: Acyl-phosphate:glycerol-3-phosphate acyltransferase (C16:0) | Glycerol 3-phosphate + Hexadecanoyl-phosphate (n-C16:0) => H+ + 1-hexadecanoyl-sn-glycerol 3-phosphate + Phosphate | cytosol | - | 222.273.peg.3277 | -
APG3PAT161: Acyl-phosphate:glycerol-3-phosphate acyltransferase (C16:1) | Glycerol 3-phosphate + Hexadecanoyl-phosphate (n-C16:1) => H+ + Phosphate + 1-hexadec-9-enoyl-sn-glycerol 3-phosphate | cytosol | - | 222.273.peg.3277 | -
APG3PAT180: Acyl-phosphate:glycerol-3-phosphate acyltransferase (C18:0) | Glycerol 3-phosphate + Octadecanoyl-phosphate (n-C18:0) => H+ + Phosphate + 1-octadecanoyl-sn-glycerol 3-phosphate | cytosol | - | 222.273.peg.3277 | -
APG3PAT120: Acyl-phosphate:glycerol-3-phosphate acyltransferase (C12:0) | Glycerol 3-phosphate + Dodecanoly-phosphate (n-C12:0) => H+ + Phosphate + 1-dodecanoyl-sn-glycerol 3-phosphate | cytosol | - | 222.273.peg.3277 | -
GPDDA5: Glycerophosphodiester phosphodiesterase (Glycerophosphoinositol) | H2O + Sn-Glycero-3-phospho-1-inositol => H+ + Glycerol 3-phosphate + Myo-Inositol | cytosol | 3.1.4.44 | 222.273.peg.3264 | -
GPDDA1pp: Glycerophosphodiester phosphodiesterase (Glycerophosphocholine) | H2O + Sn-Glycero-3-phosphocholine => H+ + Choline + Glycerol 3-phosphate | periplasm | 3.1.4.2, 3.1.4.46 | 222.273.peg.3264 | -
GPDDA3pp: Glycerophosphodiester phosphodiesterase (Glycerophosphoserine) | H2O + Glycerophosphoserine => H+ + L-Serine + Glycerol 3-phosphate | periplasm | 3.1.4.46 | 222.273.peg.3264 | -
GPDDA4: Glycerophosphodiester phosphodiesterase (Glycerophosphoglycerol) | Glycerophosphoglycerol + H2O => H+ + Glycerol 3-phosphate + Glycerol | cytosol | 3.1.4.46 | 222.273.peg.3264 | -
PLIPA1E140pp: Phospholipase A1 (phosphatidylethanolamine, n-C14:0) (periplasm) | Phosphatidylethanolamine (ditetradecanoyl, n-C14:0) + H2O => 2-Acyl-sn-glycero-3-phosphoethanolamine (n-C14:0) + H+ + Tetradecanoate (n-C14:0) | periplasm | - | 222.273.peg.4585 | -
PLIPA1E160pp: Phospholipase A1 (phosphatidylethanolamine, n-C16:0) (periplasm) | H2O + Phosphatidylethanolamine (dihexadecanoyl, n-C16:0) => Hexadecanoate (n-C16:0) + H+ + 2-Acyl-sn-glycero-3-phosphoethanolamine (n-C16:0) | periplasm | 3.1.1.32 | 222.273.peg.4585 | -
LPLIPAL2E180: Lysophospholipase L2 (2-acylglycerophosphoethanolamine, n-C18:0) | H2O + 2-Acyl-sn-glycero-3-phosphoethanolamine (n-C18:0) => H+ + Octadecanoate (n-C18:0) + Sn-Glycero-3-phosphoethanolamine | cytosol | 3.1.1.5 | 222.273.peg.497 | -
GPDDA2: Glycerophosphodiester phosphodiesterase (Glycerophosphoethanolamine) | Sn-Glycero-3-phosphoethanolamine + H2O => H+ + Glycerol 3-phosphate + Ethanolamine | cytosol | 3.1.4.2, 3.1.4.46 | 222.273.peg.3264 | -
2AGPGAT180: 2-acyl-glycerophospho-glycerol acyltransferase (n-C18:0) | Octadecanoate (n-C18:0) + 2-Acyl-sn-glycero-3-phosphoglycerol (n-C18:0) + ATP => Diphosphate + Phosphatidylglycerol (dioctadecanoyl, n-C18:0) + AMP | cytosol | - | 222.273.peg.621 | -
2AGPEAT180: 2-acyl-glycerophospho-ethanolamine acyltransferase (n-C18:0) | Octadecanoate (n-C18:0) + ATP + 2-Acyl-sn-glycero-3-phosphoethanolamine (n-C18:0) => Diphosphate + Phosphatidylethanolamine (dioctadecanoyl, n-C18:0) + AMP | cytosol | 2.3.1.40 | 222.273.peg.912 or 222.273.peg.4374 or 222.273.peg.4652 or 222.273.peg.3521 or 222.273.peg.4838 or 222.273.peg.621 | -
PGPP140pp: Phosphatidylglycerol phosphate phosphatase (periplasm, n-C14:0) | H2O + Phosphatidylglycerophosphate (ditetradecanoyl, n-C14:0) => Phosphatidylglycerol (ditetradecanoyl, n-C14:0) + Phosphate | periplasm | - | 222.273.peg.5293 | -
CLPNS140pp: Cardiolipin synthase (periplasmic, n-C14:0) | 2 Phosphatidylglycerol (ditetradecanoyl, n-C14:0) <=> Cardiolipin (tetratetradecanoyl, n-C14:0) + Glycerol | periplasm | - | (222.273.peg.2953 or 222.273.peg.5935) or 222.273.peg.4529 | -
CLPNS180pp: Cardiolipin synthase (periplasmic, n-C18:0) | 2 Phosphatidylglycerol (dioctadecanoyl, n-C18:0) <=> Glycerol + Cardiolipin (tetraoctadecanoyl, n-C18:0) | periplasm | - | 222.273.peg.2953 | -
CLPNS181pp: Cardiolipin synthase (periplasmic, n-C18:1) | 2 Phosphatidylglycerol (dioctadec-11-enoyl, n-C18:1) <=> Glycerol + Cardiolipin (tetraoctadec-11-enoyl, n-C18:1) | periplasm | - | 222.273.peg.2953 or 222.273.peg.4529 | -
CLPNS120pp: Cardiolipin synthase (periplasmic, n-C12:0) | 2 Phosphatidylglycerol (didodecanoyl, n-C12:0) <=> Cardiolipin (tetradodecanoyl, n-C12:0) + Glycerol | periplasm | - | 222.273.peg.2953 | -
CLPNS160pp: Cardiolipin synthase (periplasmic, n-C16:0) | 2 Phosphatidylglycerol (dihexadecanoyl, n-C16:0) <=> Glycerol + Cardiolipin (tetrahexadecanoyl, n-C16:0) | periplasm | - | 222.273.peg.2953 | -
CLPNS141pp: Cardiolipin synthase (periplasmic, n-C14:1) | 2 Phosphatidylglycerol (ditetradec-7-enoyl, n-C14:1) <=> Cardiolipin (tetratetradec-7-enoyl, n-C14:1) + Glycerol | periplasm | - | (222.273.peg.2953 or 222.273.peg.5935) or 222.273.peg.4529 | -
PGPP141pp: Phosphatidylglycerol phosphate phosphatase (periplasm, n-C14:1) | H2O + Phosphatidylglycerophosphate (ditetradec-7-enoyl, n-C14:1) => Phosphatidylglycerol (ditetradec-7-enoyl, n-C14:1) + Phosphate | periplasm | - | 222.273.peg.5293 | -
PLIPA2G141pp: Phospholipase A2 (phosphatidylglycerol, n-C14:1) (periplasm) | H2O + Phosphatidylglycerol (ditetradec-7-enoyl, n-C14:1) => H+ + Tetradecenoate (n-C14:1) + 1-Acyl-sn-glycero-3-phosphoglycerol (n-C14:1) | periplasm | - | 222.273.peg.4585 | -
LPLIPAL1G141pp: Lysophospholipase L1 (2-acylglycerophosphoglycerol, n-C14:1) (periplasm) | H2O + 1-Acyl-sn-glycero-3-phosphoglycerol (n-C14:1) => H+ + Tetradecenoate (n-C14:1) + Glycerophosphoglycerol | periplasm | - | 222.273.peg.3261 | -
GPDDA4pp: Glycerophosphodiester phosphodiesterase (Glycerophosphoglycerol) | H2O + Glycerophosphoglycerol => H+ + Glycerol + Glycerol 3-phosphate | periplasm | 3.1.4.46 | 222.273.peg.3264 | -
PGPP160pp: Phosphatidylglycerol phosphate phosphatase (periplasm, n-C16:0) | H2O + Phosphatidylglycerophosphate (dihexadecanoyl, n-C16:0) => Phosphatidylglycerol (dihexadecanoyl, n-C16:0) + Phosphate | periplasm | 3.1.3.27 | 222.273.peg.5293 | -
PGPP180pp: Phosphatidylglycerol phosphate phosphatase (periplasm, n-C18:0) | H2O + Phosphatidylglycerophosphate (dioctadecanoyl, n-C18:0) => Phosphatidylglycerol (dioctadecanoyl, n-C18:0) + Phosphate | periplasm | 3.1.3.27 | 222.273.peg.5293 | -
PLIPA1E180pp: Phospholipase A1 (phosphatidylethanolamine, n-C18:0) (periplasm) | H2O + Phosphatidylethanolamine (dioctadecanoyl, n-C18:0) => H+ + Octadecanoate (n-C18:0) + 2-Acyl-sn-glycero-3-phosphoethanolamine (n-C18:0) | periplasm | 3.1.1.32 | 222.273.peg.4585 | -
LPLIPAL2A141: Lysophospholipase L2 (2-acylglycerophosphotidate, n-C14:1) | 2-tetradec-7-enoyl-sn-glycerol 3-phosphate + H2O => 2 H+ + Glycerol 3-phosphate + Tetradecenoate (n-C14:1) | cytosol | 3.1.1.5 | 222.273.peg.497 | -
2AGPEAT141: 2-acyl-glycerophospho-ethanolamine acyltransferase (n-C14:1) | ATP + Tetradecenoate (n-C14:1) + 2-Acyl-sn-glycero-3-phosphoethanolamine (n-C14:1) => Phosphatidylethanolamine (ditetradec-7-enoyl, n-C14:1) + Diphosphate + AMP | cytosol | - | 222.273.peg.621 | -
2AGPGAT141: 2-acyl-glycerophospho-glycerol acyltransferase (n-C14:1) | ATP + 2-Acyl-sn-glycero-3-phosphoglycerol (n-C14:1) + Tetradecenoate (n-C14:1) => Diphosphate + Phosphatidylglycerol (ditetradec-7-enoyl, n-C14:1) + AMP | cytosol | - | 222.273.peg.912 or 222.273.peg.4374 or 222.273.peg.4652 or 222.273.peg.3521 or 222.273.peg.4838 or 222.273.peg.621 | -
GPDDA3: Glycerophosphodiester phosphodiesterase (Glycerophosphoserine) | Glycerophosphoserine + H2O => H+ + Glycerol 3-phosphate + L-Serine | cytosol | 3.1.4.46 | 222.273.peg.3264 | -
ALR4x: Aldose reductase (acetol) | H+ + Nicotinamide adenine dinucleotide - reduced + Acetol cytosol => Nicotinamide adenine dinucleotide + (R)-Propane-1,2-diol | cytosol | - | 222.273.peg.4282 | -
DAGK120: Diacylglycerol kinase (n-C12:0) | ATP + 1,2-Diacyl-sn-glycerol (didodecanoyl, n-C12:0) => H+ + ADP + 1,2-didodecanoyl-sn-glycerol 3-phosphate | cytosol | - | 222.273.peg.1311 | -
LPLIPAL1G180pp: Lysophospholipase L1 (2-acylglycerophosphoglycerol, n-C18:0) (periplasm) | H2O + 1-Acyl-sn-glycero-3-phosphoglycerol (n-C18:0) => H+ + Octadecanoate (n-C18:0) + Glycerophosphoglycerol | periplasm | - | 222.273.peg.3261 | -
LPLIPAL1G181pp: Lysophospholipase L1 (2-acylglycerophosphoglycerol, n-C18:1) (periplasm) | H2O + 1-Acyl-sn-glycero-3-phosphoglycerol (n-C18:1) => Octadecenoate (n-C18:1) + H+ + Glycerophosphoglycerol | periplasm | - | 222.273.peg.3261 | -
LPLIPAL1E141pp: Lysophospholipase L1 (2-acylglycerophosphoethanolamine, n-C14:1) (periplasm) | H2O + 1-Acyl-sn-glycero-3-phosphoethanolamine (n-C14:1) => H+ + Sn-Glycero-3-phosphoethanolamine + Tetradecenoate (n-C14:1) | periplasm | - | 222.273.peg.3261 | -
GPDDA2pp: Glycerophosphodiester phosphodiesterase (Glycerophosphoethanolamine) | H2O + Sn-Glycero-3-phosphoethanolamine => H+ + Glycerol 3-phosphate + Ethanolamine | periplasm | 3.1.4.2, 3.1.4.46 | 222.273.peg.3264 | -
LPLIPAL1E160pp: Lysophospholipase L1 (2-acylglycerophosphoethanolamine, n-C16:0) (periplasm) | H2O + 1-Acyl-sn-glycero-3-phosphoethanolamine (n-C16:0) => Hexadecanoate (n-C16:0) + H+ + Sn-Glycero-3-phosphoethanolamine | periplasm | - | 222.273.peg.3261 | -
LPLIPAL1E180pp: Lysophospholipase L1 (2-acylglycerophosphoethanolamine, n-C18:0) (periplasm) | H2O + 1-Acyl-sn-glycero-3-phosphoethanolamine (n-C18:0) => H+ + Sn-Glycero-3-phosphoethanolamine + Octadecanoate (n-C18:0) | periplasm | - | 222.273.peg.3261 | -
LPLIPAL1E181pp: Lysophospholipase L1 (2-acylglycerophosphoethanolamine, n-C18:1) (periplasm) | H2O + 1-Acyl-sn-glycero-3-phosphoethanolamine (n-C18:1) => Octadecenoate (n-C18:1) + H+ + Sn-Glycero-3-phosphoethanolamine | periplasm | - | 222.273.peg.3261 | -
LPLIPAL1G160pp: Lysophospholipase L1 (2-acylglycerophosphoglycerol, n-C16:0) (periplasm) | H2O + 1-Acyl-sn-glycero-3-phosphoglycerol (n-C16:0) => Hexadecanoate (n-C16:0) + H+ + Glycerophosphoglycerol | periplasm | - | 222.273.peg.3261 | -
LPLIPAL1G161pp: Lysophospholipase L1 (2-acylglycerophosphoglycerol, n-C16:1) (periplasm) | H2O + 1-Acyl-sn-glycero-3-phosphoglycerol (n-C16:1) => H+ + Glycerophosphoglycerol + Hexadecenoate (n-C16:1) | periplasm | - | 222.273.peg.3261 | -
LPLIPAL1G120pp: Lysophospholipase L1 (2-acylglycerophosphoglycerol, n-C12:0) (periplasm) | H2O + 1-Acyl-sn-glycero-3-phosphoglycerol (n-C12:0) => H+ + Glycerophosphoglycerol + Dodecanoate (n-C12:0) | periplasm | - | 222.273.peg.3261 | -
PSD140: Phosphatidylserine decarboxylase (n-C14:0) | H+ + Phosphatidylserine (ditetradecanoyl, n-C14:0) => Phosphatidylethanolamine (ditetradecanoyl, n-C14:0) + CO2 | cytosol | - | 222.273.peg.3118 | -
LPLIPAL1A141pp: Lysophospholipase L1 (2-acylglycerophosphotidate, n-C14:1) (periplasm) | H2O + 1-tetradec-7-enoyl-sn-glycerol 3-phosphate => H+ + Tetradecenoate (n-C14:1) + Glycerol 3-phosphate | periplasm | 3.1.1.5 | 222.273.peg.497 | -
LPLIPAL1A180pp: Lysophospholipase L1 (2-acylglycerophosphotidate, n-C18:0) (periplasm) | 1-octadecanoyl-sn-glycerol 3-phosphate + H2O => H+ + Octadecanoate (n-C18:0) + Glycerol 3-phosphate | periplasm | 3.1.1.5 | 222.273.peg.497 | -
LPLIPAL1E140pp: Lysophospholipase L1 (2-acylglycerophosphoethanolamine, n-C14:0) (periplasm) | H2O + 1-Acyl-sn-glycero-3-phosphoethanolamine (n-C14:0) => H+ + Sn-Glycero-3-phosphoethanolamine + Tetradecanoate (n-C14:0) | periplasm | - | 222.273.peg.3261 | -
LPLIPAL1E161pp: Lysophospholipase L1 (2-acylglycerophosphoethanolamine, n-C16:1) (periplasm) | H2O + 1-Acyl-sn-glycero-3-phosphoethanolamine (n-C16:1) => H+ + Sn-Glycero-3-phosphoethanolamine + Hexadecenoate (n-C16:1) | periplasm | - | 222.273.peg.3261 | -
LPLIPAL1G140pp: Lysophospholipase L1 (2-acylglycerophosphoglycerol, n-C14:0) (periplasm) | H2O + 1-Acyl-sn-glycero-3-phosphoglycerol (n-C14:0) => H+ + Tetradecanoate (n-C14:0) + Glycerophosphoglycerol | periplasm | - | 222.273.peg.3261 | -
PGPP120pp: Phosphatidylglycerol phosphate phosphatase (periplasm, n-C14:0) | H2O + Phosphatidylglycerophosphate (didodecanoyl, n-C12:0) => Phosphatidylglycerol (didodecanoyl, n-C12:0) + Phosphate | periplasm | 3.1.3.27 | 222.273.peg.5293 | -
PGPP181pp: Phosphatidylglycerol phosphate phosphatase (periplasm, n-C18:1) | H2O + Phosphatidylglycerophosphate (dioctadec-11-enoyl, n-C18:1) => Phosphatidylglycerol (dioctadec-11-enoyl, n-C18:1) + Phosphate | periplasm | 3.1.3.27 | 222.273.peg.5293 | -
LPLIPAL2E160: Lysophospholipase L2 (2-acylglycerophosphoethanolamine, n-C16:0) | 2-Acyl-sn-glycero-3-phosphoethanolamine (n-C16:0) + H2O => H+ + Sn-Glycero-3-phosphoethanolamine + Hexadecanoate (n-C16:0) | cytosol | 3.1.1.5 | 222.273.peg.497 | -
2AGPEAT160: 2-acyl-glycerophospho-ethanolamine acyltransferase (n-C16:0) | ATP + 2-Acyl-sn-glycero-3-phosphoethanolamine (n-C16:0) + Hexadecanoate (n-C16:0) => Diphosphate + Phosphatidylethanolamine (dihexadecanoyl, n-C16:0) + AMP | cytosol | 2.3.1.40 | 222.273.peg.912 or 222.273.peg.4374 or 222.273.peg.4652 or 222.273.peg.3521 or 222.273.peg.4838 or 222.273.peg.621 | -
2AGPGAT160: 2-acyl-glycerophospho-glycerol acyltransferase (n-C16:0) | ATP + 2-Acyl-sn-glycero-3-phosphoglycerol (n-C16:0) + Hexadecanoate (n-C16:0) => Diphosphate + Phosphatidylglycerol (dihexadecanoyl, n-C16:0) + AMP | cytosol | - | 222.273.peg.621 | -
DAGK140: Diacylglycerol kinase (n-C14:0) | ATP + 1,2-Diacyl-sn-glycerol (ditetradecanoyl, n-C14:0) => H+ + ADP + 1,2-ditetradecanoyl-sn-glycerol 3-phosphate | cytosol | - | 222.273.peg.5289 | -
DAGK160: Diacylglycerol kinase (n-C16:0) | ATP + 1,2-Diacyl-sn-glycerol (dihexadecanoyl, n-C16:0) => 1,2-dihexadecanoyl-sn-glycerol 3-phosphate + H+ + ADP | cytosol | 2.7.1.107 | 222.273.peg.5289 | -
DAGK141: Diacylglycerol kinase (n-C14:1) | ATP + 1,2-Diacyl-sn-glycerol (ditetradec-7-enoyl, n-C14:1) => H+ + 1,2-ditetradec-7-enoyl-sn-glycerol 3-phosphate + ADP | cytosol | - | 222.273.peg.5289 | -
DAGK161: Diacylglycerol kinase (n-C16:1) | ATP + 1,2-Diacyl-sn-glycerol (dihexadec-9-enoyl, n-C16:1) => H+ + ADP + 1,2-dihexadec-9-enoyl-sn-glycerol 3-phosphate | cytosol | - | 222.273.peg.5289 | -
PGPP161pp: Phosphatidylglycerol phosphate phosphatase (periplasm, n-C16:1) | H2O + Phosphatidylglycerophosphate (dihexadec-9-enoyl, n-C16:1) => Phosphatidylglycerol (dihexadec-9-enoyl, n-C16:1) + Phosphate | periplasm | 3.1.3.27 | 222.273.peg.5293 | -
DAGK180: Diacylglycerol kinase (n-C18:0) | ATP + 1,2-Diacyl-sn-glycerol (dioctadecanoyl, n-C18:0) => H+ + ADP + 1,2-dioctadecanoyl-sn-glycerol 3-phosphate | cytosol | - | 222.273.peg.5289 | -
DAGK181: Diacylglycerol kinase (n-C18:1) | ATP + 1,2-Diacyl-sn-glycerol (dioctadec-11-enoyl, n-C18:1) => H+ + 1,2-dioctadec-11-enoyl-sn-glycerol 3-phosphate + ADP | cytosol | - | 222.273.peg.5289 | -
PLIPA2E120pp: Phospholipase A2 (phosphatidylethanolamine, n-C12:0) (periplasm) | H2O + Phosphatidylethanolamine (didodecanoyl, n-C12:0) => H+ + 1-Acyl-sn-glycero-3-phosphoethanolamine (n-C12:0) + Dodecanoate (n-C12:0) | periplasm | - | 222.273.peg.4585 | -
LPLIPAL1E120pp: Lysophospholipase L1 (2-acylglycerophosphoethanolamine, n-C12:0) (periplasm) | H2O + 1-Acyl-sn-glycero-3-phosphoethanolamine (n-C12:0) => H+ + Sn-Glycero-3-phosphoethanolamine + Dodecanoate (n-C12:0) | periplasm | - | 222.273.peg.3261 | -
LPLIPAL1A120pp: Lysophospholipase L1 (2-acylglycerophosphotidate, n-C12:0) (periplasm) | 1-dodecanoyl-sn-glycerol 3-phosphate + H2O => H+ + Dodecanoate (n-C12:0) + Glycerol 3-phosphate | periplasm | 3.1.1.5 | 222.273.peg.497 | -
LPLIPAL1A140pp: Lysophospholipase L1 (2-acylglycerophosphotidate, n-C14:0) (periplasm) | H2O + 1-tetradecanoyl-sn-glycerol 3-phosphate => H+ + Tetradecanoate (n-C14:0) + Glycerol 3-phosphate | periplasm | 3.1.1.5 | 222.273.peg.497 | -
LPLIPAL1A181pp: Lysophospholipase L1 (2-acylglycerophosphotidate, n-C18:1) (periplasm) | H2O + 1-octadec-11-enoyl-sn-glycerol 3-phosphate => Octadecenoate (n-C18:1) + H+ + Glycerol 3-phosphate | periplasm | - | 222.273.peg.3261 | -
PLIPA1A120pp: Phospholipase A1 (phosphatidate, n-C12:0) (periplasm) | H2O + 1,2-didodecanoyl-sn-glycerol 3-phosphate => Dodecanoate (n-C12:0) + 2-dodecanoyl-sn-glycerol 3-phosphate | periplasm | 3.1.1.32 | 222.273.peg.4585 | -
PLIPA1A140pp: Phospholipase A1 (phosphatidate, n-C14:0) (periplasm) | H2O + 1,2-ditetradecanoyl-sn-glycerol 3-phosphate => 2-tetradecanoyl-sn-glycerol 3-phosphate + Tetradecanoate (n-C14:0) | periplasm | 3.1.1.32 | 222.273.peg.4585 | -
PLIPA1A141pp: Phospholipase A1 (phosphatidate, n-C14:1) (periplasm) | H2O + 1,2-ditetradec-7-enoyl-sn-glycerol 3-phosphate => 2-tetradec-7-enoyl-sn-glycerol 3-phosphate + Tetradecenoate (n-C14:1) | periplasm | 3.1.1.32 | 222.273.peg.4585 | -
PLIPA1A160pp: Phospholipase A1 (phosphatidate, n-C16:0) (periplasm) | H2O + 1,2-dihexadecanoyl-sn-glycerol 3-phosphate => Hexadecanoate (n-C16:0) + 2-hexadecanoyl-sn-glycerol 3-phosphate | periplasm | 3.1.1.32 | 222.273.peg.4585 | -
PLIPA1A180pp: Phospholipase A1 (phosphatidate, n-C18:0) (periplasm) | H2O + 1,2-dioctadecanoyl-sn-glycerol 3-phosphate => Octadecanoate (n-C18:0) + 2-octadecanoyl-sn-glycerol 3-phosphate | periplasm | 3.1.1.32 | 222.273.peg.4585 | -
LPLIPAL2A120: Lysophospholipase L2 (2-acylglycerophosphotidate, n-C12:0) | 2-dodecanoyl-sn-glycerol 3-phosphate + H2O => 2 H+ + Glycerol 3-phosphate + Dodecanoate (n-C12:0) | cytosol | 3.1.1.5 | 222.273.peg.497 | -
2AGPEAT120: 2-acyl-glycerophospho-ethanolamine acyltransferase (n-C12:0) | 2-Acyl-sn-glycero-3-phosphoethanolamine (n-C12:0) + ATP + Dodecanoate (n-C12:0) => Phosphatidylethanolamine (didodecanoyl, n-C12:0) + Diphosphate + AMP | cytosol | - | 222.273.peg.912 or 222.273.peg.4374 or 222.273.peg.4652 or 222.273.peg.3521 or 222.273.peg.4838 or 222.273.peg.621 | -
2AGPGAT120: 2-acyl-glycerophospho-glycerol acyltransferase (n-C12:0) | 2-Acyl-sn-glycero-3-phosphoglycerol (n-C12:0) + ATP + Dodecanoate (n-C12:0) => Phosphatidylglycerol (didodecanoyl, n-C12:0) + Diphosphate + AMP | cytosol | - | 222.273.peg.912 or 222.273.peg.4374 or 222.273.peg.4652 or 222.273.peg.3521 or 222.273.peg.4838 or 222.273.peg.621 | -
LPLIPAL1A161pp: Lysophospholipase L1 (2-acylglycerophosphotidate, n-C16:1) (periplasm) | H2O + 1-hexadec-9-enoyl-sn-glycerol 3-phosphate => H+ + Glycerol 3-phosphate + Hexadecenoate (n-C16:1) | periplasm | - | 222.273.peg.497 | -
LPLIPAL1A160pp: Lysophospholipase L1 (2-acylglycerophosphotidate, n-C16:0) (periplasm) | H2O + 1-hexadecanoyl-sn-glycerol 3-phosphate => Hexadecanoate (n-C16:0) + H+ + Glycerol 3-phosphate | periplasm | 3.1.1.5 | 222.273.peg.497 | -
LPLIPAL2A140: Lysophospholipase L2 (2-acylglycerophosphotidate, n-C14:0) | 2-tetradecanoyl-sn-glycerol 3-phosphate + H2O => 2 H+ + Glycerol 3-phosphate + Tetradecanoate (n-C14:0) | cytosol | 3.1.1.5 | 222.273.peg.497 | -
2AGPEAT140: 2-acyl-glycerophospho-ethanolamine acyltransferase (n-C14:0) | 2-Acyl-sn-glycero-3-phosphoethanolamine (n-C14:0) + ATP + Tetradecanoate (n-C14:0) => Diphosphate + Phosphatidylethanolamine (ditetradecanoyl, n-C14:0) + AMP | cytosol | - | 222.273.peg.912 or 222.273.peg.4374 or 222.273.peg.4652 or 222.273.peg.3521 or 222.273.peg.4838 or 222.273.peg.621 | -
2AGPGAT140: 2-acyl-glycerophospho-glycerol acyltransferase (n-C14:0) | ATP + Tetradecanoate (n-C14:0) + 2-Acyl-sn-glycero-3-phosphoglycerol (n-C14:0) => Diphosphate + AMP + Phosphatidylglycerol (ditetradecanoyl, n-C14:0) | cytosol | - | 222.273.peg.912 or 222.273.peg.4374 or 222.273.peg.4652 or 222.273.peg.3521 or 222.273.peg.4838 or 222.273.peg.621 | -
LPLIPAL2A160: Lysophospholipase L2 (2-acylglycerophosphotidate, n-C16:0) | 2-hexadecanoyl-sn-glycerol 3-phosphate + H2O => 2 H+ + Glycerol 3-phosphate + Hexadecanoate (n-C16:0) | cytosol | 3.1.1.5 | 222.273.peg.497 | -
LPLIPAL2A161: Lysophospholipase L2 (2-acylglycerophosphotidate, n-C16:1) | H2O + 2-hexadec-9-enoyl-sn-glycerol 3-phosphate => 2 H+ + Hexadecenoate (n-C16:1) + Glycerol 3-phosphate | cytosol | - | 222.273.peg.497 | -
2AGPEAT161: 2-acyl-glycerophospho-ethanolamine acyltransferase (n-C16:1) | Hexadecenoate (n-C16:1) + ATP + 2-Acyl-sn-glycero-3-phosphoethanolamine (n-C16:1) => Diphosphate + Phosphatidylethanolamine (dihexadec-9enoyl, n-C16:1) + AMP | cytosol | - | 222.273.peg.621 | -
2AGPGAT161: 2-acyl-glycerophospho-glycerol acyltransferase (n-C16:1) | Hexadecenoate (n-C16:1) + ATP + 2-Acyl-sn-glycero-3-phosphoglycerol (n-C16:1) => Phosphatidylglycerol (dihexadec-9-enoyl, n-C16:1) + Diphosphate + AMP | cytosol | - | 222.273.peg.912 or 222.273.peg.4374 or 222.273.peg.4652 or 222.273.peg.3521 or 222.273.peg.4838 or 222.273.peg.621 | -
LPLIPAL2A180: Lysophospholipase L2 (2-acylglycerophosphotidate, n-C18:0) | 2-octadecanoyl-sn-glycerol 3-phosphate + H2O => 2 H+ + Glycerol 3-phosphate + Octadecanoate (n-C18:0) | cytosol | 3.1.1.5 | 222.273.peg.497 | -
ACPPAT140: Acyl-(acyl carrier protein):phosphate acyltransferase (C14:0) | H+ + Phosphate + Myristoyl-ACP (n-C14:0ACP) => Tetradecanoyl-phosphate (n-C14:0) + Acyl carrier protein | cytosol | - | 222.273.peg.1399 and 222.273.peg.1395 | -
APH140: Acylphosphatase (C14:0) | Tetradecanoyl-phosphate (n-C14:0) + H2O => 2 H+ + Phosphate + Tetradecanoate (n-C14:0) | cytosol | - | 222.273.peg.18 | -
ACPPAT141: Acyl-(acyl carrier protein):phosphate acyltransferase (C14:1) | H+ + Cis-tetradec-7-enoyl-[acyl-carrier protein] (n-C14:1) + Phosphate => Tetradecanoyl-phosphate (n-C14:1) + Acyl carrier protein | cytosol | - | 222.273.peg.1399 and 222.273.peg.1395 | -
APH141: Acylphosphatase (C14:1) | Tetradecanoyl-phosphate (n-C14:1) + H2O => 2 H+ + Phosphate + Tetradecenoate (n-C14:1) | cytosol | - | 222.273.peg.18 | -
ACPPAT161: Acyl-(acyl carrier protein):phosphate acyltransferase (C16:1) | H+ + Cis-hexadec-9-enoyl-[acyl-carrier protein] (n-C16:1) + Phosphate => Hexadecanoyl-phosphate (n-C16:1) + Acyl carrier protein | cytosol | - | 222.273.peg.1395 | -
APH161: Acylphosphatase (C16:1) | Hexadecanoyl-phosphate (n-C16:1) + H2O => 2 H+ + Hexadecenoate (n-C16:1) + Phosphate | cytosol | - | 222.273.peg.18 | -
ACPPAT180: Acyl-(acyl carrier protein):phosphate acyltransferase (C18:0) | H+ + Phosphate + Octadecanoyl-ACP (n-C18:0ACP) => Octadecanoyl-phosphate (n-C18:0) + Acyl carrier protein | cytosol | - | 222.273.peg.1395 | -
APH180: Acylphosphatase (C18:0) | H2O + Octadecanoyl-phosphate (n-C18:0) => 2 H+ + Octadecanoate (n-C18:0) + Phosphate | cytosol | - | 222.273.peg.18 | -
ACPPAT120: Acyl-(acyl carrier protein):phosphate acyltransferase (C12:0) | H+ + Phosphate + Dodecanoyl-ACP (n-C12:0ACP) => Dodecanoly-phosphate (n-C12:0) + Acyl carrier protein | cytosol | - | 222.273.peg.1395 and 222.273.peg.1399 | -
APH120: Acylphosphatase (C12:0) | Dodecanoly-phosphate (n-C12:0) + H2O => 2 H+ + Phosphate + Dodecanoate (n-C12:0) | cytosol | - | 222.273.peg.18 | -
ACPPAT160: Acyl-(acyl carrier protein):phosphate acyltransferase (C16:0) | H+ + Phosphate + Palmitoyl-ACP (n-C16:0ACP) => Hexadecanoyl-phosphate (n-C16:0) + Acyl carrier protein | cytosol | - | 222.273.peg.1399 and 222.273.peg.1395 | -
APH160: Acylphosphatase (C16:0) | Hexadecanoyl-phosphate (n-C16:0) + H2O => 2 H+ + Phosphate + Hexadecanoate (n-C16:0) | cytosol | - | 222.273.peg.18 | -
ACPPAT181: Acyl-(acyl carrier protein):phosphate acyltransferase (C18:1) | H+ + Phosphate + Cis-octadec-11-enoyl-[acyl-carrier protein] (n-C18:1) => Octadecanoyl-phosphate (n-C18:1) + Acyl carrier protein | cytosol | - | 222.273.peg.1399 and 222.273.peg.1395 | -
APH181: Acylphosphatase (C18:1) | H2O + Octadecanoyl-phosphate (n-C18:1) => 2 H+ + Octadecenoate (n-C18:1) + Phosphate | cytosol | - | 222.273.peg.18 | -
2AGPGAT181: 2-acyl-glycerophospho-glycerol acyltransferase (n-C18:1) | Octadecenoate (n-C18:1) + ATP + 2-Acyl-sn-glycero-3-phosphoglycerol (n-C18:1) => Diphosphate + Phosphatidylglycerol (dioctadec-11-enoyl, n-C18:1) + AMP | cytosol | - | 222.273.peg.621 | -
2AGPEAT181: 2-acyl-glycerophospho-ethanolamine acyltransferase (n-C18:1) | Octadecenoate (n-C18:1) + ATP + 2-Acyl-sn-glycero-3-phosphoethanolamine (n-C18:1) => Phosphatidylethanolamine (dioctadec-11-enoyl, n-C18:1) + Diphosphate + AMP | cytosol | - | 222.273.peg.912 or 222.273.peg.4374 or 222.273.peg.4652 or 222.273.peg.3521 or 222.273.peg.4838 or 222.273.peg.621 | -

Genes: 222.273.peg.3264, 222.273.peg.4585, 222.273.peg.497, 222.273.peg.912, 222.273.peg.4374, 222.273.peg.4652, 222.273.peg.3521, 222.273.peg.4838, 222.273.peg.621, 222.273.peg.2651, 222.273.peg.4619, 222.273.peg.2953, 222.273.peg.4529, 222.273.peg.3789, 222.273.peg.4677, 222.273.peg.5224, 222.273.peg.5293, 222.273.peg.1399, 222.273.peg.5937, 222.273.peg.641, 222.273.peg.962, 222.273.peg.4282, 222.273.peg.1311, 222.273.peg.1222, 222.273.peg.3118, 222.273.peg.3261, 222.273.peg.1395, 222.273.peg.5935, 222.273.peg.3277, 222.273.peg.5289, 222.273.peg.18